Veillonella_4 (cgj-tang/MAMBO_MCMC_run): Reactions with no subsystem (part 2 of 2)
Organism: an organism or community that the file does not name
272 reactions and 168 genes.

130. 10-methyl-dodecanoyl-ACP:malonyl-[acyl-carrier-protein] C-acyltransferase (decarboxylating), EC 2.3.1.0
   H+ + Malonyl-acyl-carrierprotein- + 10-methyl-dodecanoyl-ACP => CO2 + ACP + 12-methyl-3-oxo-tetra-decanoyl-ACP  (cytosol_0)
   Genes: (kb|g.1737.peg.1110) and (kb|g.1737.peg.1166)

131. 12-methyl-3-oxo-tetra-decanoyl-ACP:NADP+ oxidoreductase, EC 1.1.1.0
   NADPH + H+ + 12-methyl-3-oxo-tetra-decanoyl-ACP <=> NADP + 12-methyl-3-hydroxy-tetra-decanoyl-ACP  (cytosol_0)
   Genes: kb|g.1737.peg.1346

132. 12-methyl-3-hydroxy-tetra-decanoyl-ACP hydro-lyase, EC 4.2.1.0
   12-methyl-3-hydroxy-tetra-decanoyl-ACP <=> H2O + 12-methyl-trans-tetra-dec-2-enoyl-ACP  (cytosol_0)
   Genes: kb|g.1737.peg.1804

133. 12-methyl-trans-tetra-dec-2-enoyl-ACP:NAD+ oxidoreductase (A-specific), EC 1.3.1.0
   NADH + H+ + 12-methyl-trans-tetra-dec-2-enoyl-ACP => NAD + 12-methyl-tetra-decanoyl-ACP  (cytosol_0)
   Genes: unknown gene

134. 12-methyl-tetra-decanoyl-ACP:malonyl-[acyl-carrier-protein] C-acyltransferase (decarboxylating), EC 2.3.1.0
   H+ + Malonyl-acyl-carrierprotein- + 12-methyl-tetra-decanoyl-ACP => CO2 + ACP + 14-methyl-3-oxo-hexa-decanoyl-ACP  (cytosol_0)
   Genes: (kb|g.1737.peg.1110) and (kb|g.1737.peg.1166)

135. 14-methyl-3-oxo-hexa-decanoyl-ACP:NADP+ oxidoreductase, EC 1.1.1.0
   NADPH + H+ + 14-methyl-3-oxo-hexa-decanoyl-ACP <=> NADP + 14-methyl-3-hydroxy-hexa-decanoyl-ACP  (cytosol_0)
   Genes: kb|g.1737.peg.1346

136. 14-methyl-3-hydroxy-hexa-decanoyl-ACP hydro-lyase, EC 4.2.1.0
   14-methyl-3-hydroxy-hexa-decanoyl-ACP <=> H2O + 14-methyl-trans-hexa-dec-2-enoyl-ACP  (cytosol_0)
   Genes: kb|g.1737.peg.1804

137. 14-methyl-trans-hexa-dec-2-enoyl-ACP:NAD+ oxidoreductase (A-specific), EC 1.3.1.0
   NADH + H+ + 14-methyl-trans-hexa-dec-2-enoyl-ACP => NAD + 14-methyl-hexa-decanoyl-ACP  (cytosol_0)
   Genes: unknown gene

138. 5-methyl-3-oxo-hexanoyl-ACP:NADP+ oxidoreductase, EC 1.1.1.0
   NADPH + H+ + 5-methyl-3-oxo-hexanoyl-ACP <=> NADP + 5-methyl-3-hydroxy-hexanoyl-ACP  (cytosol_0)
   Genes: kb|g.1737.peg.1346

139. 5-methyl-3-hydroxy-hexanoyl-ACP hydro-lyase, EC 4.2.1.0
   5-methyl-3-hydroxy-hexanoyl-ACP <=> H2O + 5-methyl-trans-hex-2-enoyl-ACP  (cytosol_0)
   Genes: kb|g.1737.peg.1804

140. 5-methyl-trans-hex-2-enoyl-ACP:NAD+ oxidoreductase (A-specific), EC 1.3.1.0
   NADH + H+ + 5-methyl-trans-hex-2-enoyl-ACP => NAD + 5-methyl-hexanoyl-ACP  (cytosol_0)
   Genes: unknown gene

141. 5-methyl-hexanoyl-ACP:malonyl-[acyl-carrier-protein] C-acyltransferase (decarboxylating), EC 2.3.1.0
   H+ + Malonyl-acyl-carrierprotein- + 5-methyl-hexanoyl-ACP => CO2 + ACP + 7-methyl-3-oxo-octanoyl-ACP  (cytosol_0)
   Genes: (kb|g.1737.peg.1110) and (kb|g.1737.peg.1166)

142. 7-methyl-3-oxo-octanoyl-ACP:NADP+ oxidoreductase, EC 1.1.1.0
   NADPH + H+ + 7-methyl-3-oxo-octanoyl-ACP <=> NADP + 7-methyl-3-hydroxy-octanoyl-ACP  (cytosol_0)
   Genes: kb|g.1737.peg.1346

143. 7-methyl-3-hydroxy-octanoyl-ACP hydro-lyase, EC 4.2.1.0
   7-methyl-3-hydroxy-octanoyl-ACP <=> H2O + 7-methyl-trans-oct-2-enoyl-ACP  (cytosol_0)
   Genes: kb|g.1737.peg.1804

144. 7-methyl-trans-oct-2-enoyl-ACP:NAD+ oxidoreductase (A-specific), EC 1.3.1.0
   NADH + H+ + 7-methyl-trans-oct-2-enoyl-ACP => NAD + 7-methyl-octanoyl-ACP  (cytosol_0)
   Genes: unknown gene

145. 7-methyl-octanoyl-ACP:malonyl-[acyl-carrier-protein] C-acyltransferase (decarboxylating), EC 2.3.1.0
   H+ + Malonyl-acyl-carrierprotein- + 7-methyl-octanoyl-ACP => CO2 + ACP + 9-methyl-3-oxo-decanoyl-ACP  (cytosol_0)
   Genes: (kb|g.1737.peg.1110) and (kb|g.1737.peg.1166)

146. 9-methyl-3-oxo-decanoyl-ACP:NADP+ oxidoreductase, EC 1.1.1.0
   NADPH + H+ + 9-methyl-3-oxo-decanoyl-ACP <=> NADP + 9-methyl-3-hydroxy-decanoyl-ACP  (cytosol_0)
   Genes: kb|g.1737.peg.1346

147. 9-methyl-3-hydroxy-decanoyl-ACP hydro-lyase, EC 4.2.1.0
   9-methyl-3-hydroxy-decanoyl-ACP <=> H2O + 9-methyl-trans-dec-2-enoyl-ACP  (cytosol_0)
   Genes: kb|g.1737.peg.1804

148. 9-methyl-trans-dec-2-enoyl-ACP:NAD+ oxidoreductase (A-specific), EC 1.3.1.0
   NADH + H+ + 9-methyl-trans-dec-2-enoyl-ACP => NAD + 9-methyl-decanoyl-ACP  (cytosol_0)
   Genes: unknown gene

149. 9-methyl-decanoyl-ACP:malonyl-[acyl-carrier-protein] C-acyltransferase (decarboxylating), EC 2.3.1.0
   H+ + Malonyl-acyl-carrierprotein- + 9-methyl-decanoyl-ACP => CO2 + ACP + 11-methyl-3-oxo-dodecanoyl-ACP  (cytosol_0)
   Genes: (kb|g.1737.peg.1110) and (kb|g.1737.peg.1166)

150. 11-methyl-3-oxo-dodecanoyl-ACP:NADP+ oxidoreductase, EC 1.1.1.0
   NADPH + H+ + 11-methyl-3-oxo-dodecanoyl-ACP <=> NADP + 11-methyl-3-hydroxy-dodecanoyl-ACP  (cytosol_0)
   Genes: kb|g.1737.peg.1346

151. 11-methyl-3-hydroxy-dodecanoyl-ACP hydro-lyase, EC 4.2.1.0
   11-methyl-3-hydroxy-dodecanoyl-ACP <=> H2O + 11-methyl-trans-dodec-2-enoyl-ACP  (cytosol_0)
   Genes: kb|g.1737.peg.1804

152. 11-methyl-trans-dodec-2-enoyl-ACP:NAD+ oxidoreductase (A-specific), EC 1.3.1.0
   NADH + H+ + 11-methyl-trans-dodec-2-enoyl-ACP => NAD + 11-methyl-dodecanoyl-ACP  (cytosol_0)
   Genes: unknown gene

153. 11-methyl-dodecanoyl-ACP:malonyl-[acyl-carrier-protein] C-acyltransferase (decarboxylating), EC 2.3.1.0
   H+ + Malonyl-acyl-carrierprotein- + 11-methyl-dodecanoyl-ACP => CO2 + ACP + 13-methyl-3-oxo-tetra-decanoyl-ACP  (cytosol_0)
   Genes: (kb|g.1737.peg.1110) and (kb|g.1737.peg.1166)

154. 13-methyl-3-oxo-tetra-decanoyl-ACP:NADP+ oxidoreductase, EC 1.1.1.0
   NADPH + H+ + 13-methyl-3-oxo-tetra-decanoyl-ACP <=> NADP + 13-methyl-3-hydroxy-tetra-decanoyl-ACP  (cytosol_0)
   Genes: kb|g.1737.peg.1346

155. 13-methyl-3-hydroxy-tetra-decanoyl-ACP hydro-lyase, EC 4.2.1.0
   13-methyl-3-hydroxy-tetra-decanoyl-ACP <=> H2O + 13-methyl-trans-tetra-dec-2-enoyl-ACP  (cytosol_0)
   Genes: kb|g.1737.peg.1804

156. 13-methyl-trans-tetra-dec-2-enoyl-ACP:NAD+ oxidoreductase (A-specific), EC 1.3.1.0
   NADH + H+ + 13-methyl-trans-tetra-dec-2-enoyl-ACP => NAD + 13-methyl-tetra-decanoyl-ACP  (cytosol_0)
   Genes: unknown gene

157. 13-methyl-tetra-decanoyl-ACP:malonyl-[acyl-carrier-protein] C-acyltransferase (decarboxylating), EC 2.3.1.0
   H+ + Malonyl-acyl-carrierprotein- + 13-methyl-tetra-decanoyl-ACP => CO2 + ACP + 15-methyl-3-oxo-hexa-decanoyl-ACP  (cytosol_0)
   Genes: (kb|g.1737.peg.1110) and (kb|g.1737.peg.1166)

158. 15-methyl-3-oxo-hexa-decanoyl-ACP:NADP+ oxidoreductase, EC 1.1.1.0
   NADPH + H+ + 15-methyl-3-oxo-hexa-decanoyl-ACP <=> NADP + 15-methyl-3-hydroxy-hexa-decanoyl-ACP  (cytosol_0)
   Genes: kb|g.1737.peg.1346

159. 15-methyl-3-hydroxy-hexa-decanoyl-ACP hydro-lyase, EC 4.2.1.0
   15-methyl-3-hydroxy-hexa-decanoyl-ACP <=> H2O + 15-methyl-trans-hexa-dec-2-enoyl-ACP  (cytosol_0)
   Genes: kb|g.1737.peg.1804

160. 15-methyl-trans-hexa-dec-2-enoyl-ACP:NAD+ oxidoreductase (A-specific), EC 1.3.1.0
   NADH + H+ + 15-methyl-trans-hexa-dec-2-enoyl-ACP => NAD + 15-methyl-hexa-decanoyl-ACP  (cytosol_0)
   Genes: unknown gene

161. 4-methyl-3-oxo-pentanoyl-ACP:NADP+ oxidoreductase, EC 1.1.1.0
   NADPH + H+ + 4-methyl-3-oxo-pentanoyl-ACP <=> NADP + 4-methyl-3-hydroxy-pentanoyl-ACP  (cytosol_0)
   Genes: kb|g.1737.peg.1346

162. 4-methyl-3-hydroxy-pentanoyl-ACP hydro-lyase, EC 4.2.1.0
   4-methyl-3-hydroxy-pentanoyl-ACP <=> H2O + 4-methyl-trans-pent-2-enoyl-ACP  (cytosol_0)
   Genes: kb|g.1737.peg.1804

163. 3-Hydroxyoctodecanoyl-ACP:NADP+ oxidoreductase, EC 1.1.1.0
   NADPH + H+ + 3-Oxooctodecanoyl-ACP <=> NADP + 3-Hydroxyoctodecanoyl-ACP  (cytosol_0)
   Genes: kb|g.1737.peg.1346

164. trans-Octodec-2-enoyl-ACP hydro-lyase, EC 4.2.1.0
   3-Hydroxyoctodecanoyl-ACP <=> H2O + trans-Octodec-2-enoyl-ACP  (cytosol_0)
   Genes: kb|g.1737.peg.1804

165. D-Glucose-6-phosphate ketol-isomerase, EC 5.3.1.9
   D-glucose-6-phosphate <=> D-fructose-6-phosphate  (cytosol_0)
   Genes: kb|g.1737.peg.1782

166. NAD kinase (dTTP), EC 2.7.1.23
   NAD + TTP <=> NADP + dTDP  (cytosol_0)
   Genes: kb|g.1737.peg.1140

167. cysteine synthase (Thiosulfate), EC 2.5.1.47, 2.5.1.49
   H2S2O3 + O-Acetyl-L-serine + trdrd => Acetate + Sulfite + L-Cysteine + trdox  (cytosol_0)
   Genes: (kb|g.1737.peg.79) or (kb|g.1737.peg.426)

168. myristoyl-lipoteichoic acid synthesis (n=24), linked, N-acetylglucosamine substituted, EC 2.7.8.-
   24 UDP-N-acetylglucosamine + Myristoyllipoteichoic acid (n=24), linked, unsubstituted <=> 24 UDP + Myristoyllipoteichoic acid (n=24), linked, N-acetyl-D-glucosamine  (cytosol_0)
   Genes: kb|g.1737.peg.893

169. FACOAL150(ISO), EC 6.2.1.3
   ATP + CoA + H+ + fa3 => PPi + AMP + fa3coa  (cytosol_0)
   Genes: kb|g.1737.peg.1513

170. Protein biosynthesis
   => Protein biosynthesis  (cytosol_0)
   Genes: (kb|g.1737.peg.1055) and (kb|g.1737.peg.321) and (kb|g.1737.peg.672) and (kb|g.1737.peg.968) and (kb|g.1737.peg.909) and (kb|g.1737.peg.1712) and (kb|g.1737.peg.1562) and (kb|g.1737.peg.152) and (kb|g.1737.peg.557) and (kb|g.1737.peg.797) and unknown gene and (kb|g.1737.peg.288) and (kb|g.1737.peg.53) and (kb|g.1737.peg.1474) and (kb|g.1737.peg.524) and (kb|g.1737.peg.562) and (kb|g.1737.peg.367) and (kb|g.1737.peg.973) and (kb|g.1737.peg.1475) and (kb|g.1737.peg.1338) and (kb|g.1737.peg.1698) and (kb|g.1737.peg.922) and (kb|g.1737.peg.661) and (kb|g.1737.peg.1035) and (kb|g.1737.peg.572) and (kb|g.1737.peg.1101) and (kb|g.1737.peg.659) and (kb|g.1737.peg.1052) and (kb|g.1737.peg.718) and (kb|g.1737.peg.969) and (kb|g.1737.peg.935) and (kb|g.1737.peg.366) and (kb|g.1737.peg.173) and (kb|g.1737.peg.600) and (kb|g.1737.peg.416) and (kb|g.1737.peg.623) and (kb|g.1737.peg.575) and (kb|g.1737.peg.1193) and (kb|g.1737.peg.1114) and (kb|g.1737.peg.280) and (kb|g.1737.peg.41) and (kb|g.1737.peg.1328) and (kb|g.1737.peg.1460) and (kb|g.1737.peg.1214) and (kb|g.1737.peg.625) and (kb|g.1737.peg.310) and (kb|g.1737.peg.961) and (kb|g.1737.peg.943) and (kb|g.1737.peg.1349) and (kb|g.1737.peg.358) and (kb|g.1737.peg.591) and (kb|g.1737.peg.80) and (kb|g.1737.peg.1675) and (kb|g.1737.peg.539) and (kb|g.1737.peg.632) and (kb|g.1737.peg.215) and (kb|g.1737.peg.1692) and (kb|g.1737.peg.141) and (kb|g.1737.peg.1264) and (kb|g.1737.peg.151) and (kb|g.1737.peg.859) and (kb|g.1737.peg.1320) and (kb|g.1737.peg.428) and (kb|g.1737.peg.653) and (kb|g.1737.peg.1295) and (kb|g.1737.peg.1744) and (kb|g.1737.peg.761) and (kb|g.1737.peg.166) and (kb|g.1737.peg.425) and (kb|g.1737.peg.112) and (kb|g.1737.peg.328) and (kb|g.1737.peg.1086) and (kb|g.1737.peg.657) and (kb|g.1737.peg.491) and (kb|g.1737.peg.1296) and (kb|g.1737.peg.476) and (kb|g.1737.peg.677)

171. glycerol-3-phosphate acyltransferase (C16:0), EC 2.3.1.15
   Glycerol-3-phosphate + Palmitoyl-ACP => ACP + 1-hexadecanoyl-sn-glycerol 3-phosphate  (cytosol_0)
   Genes: (kb|g.1737.peg.1727) and (kb|g.1737.peg.1022)

172. palmitoyl-1-acylglycerol-3-phosphate O-acyltransferase, EC 2.3.1.51
   Palmitoyl-CoA + 1-hexadecanoyl-sn-glycerol 3-phosphate => CoA + 1,2-dihexadecanoyl-sn-glycerol 3-phosphate  (cytosol_0)
   Genes: kb|g.1737.peg.1273

173. CDP-diacylglycerol synthetase (n-C16:0), EC 2.7.7.41
   CTP + 1,2-dihexadecanoyl-sn-glycerol 3-phosphate <=> PPi + CDP-1,2-dihexadecanoylglycerol  (cytosol_0)
   Genes: kb|g.1737.peg.1076

174. Phosphatidylserine syntase (n-C16:0), EC 2.7.8.8
   L-Serine + CDP-1,2-dihexadecanoylglycerol => CMP + H+ + phosphatidylserine dihexadecanoyl  (cytosol_0)
   Genes: kb|g.1737.peg.574

175. Phosphatidylserine decarboxylase (n-C16:0), EC 4.1.1.65
   2 H+ + phosphatidylserine dihexadecanoyl <=> CO2 + phosphatidylethanolamine dihexadecanoyl  (cytosol_0)
   Genes: kb|g.1737.peg.481

176. 1-hexadecanoyl-sn-glycerol 3-phosphate O-acyltransferase (n-C16:0), EC 2.3.1.51
   Palmitoyl-ACP + 1-hexadecanoyl-sn-glycerol 3-phosphate => ACP + 1,2-dihexadecanoyl-sn-glycerol 3-phosphate  (cytosol_0)
   Genes: kb|g.1737.peg.1273

177. DNA replication
   => DNA replication  (cytosol_0)
   Genes: unknown gene and (kb|g.1737.peg.264) and (kb|g.1737.peg.385) and unknown genes and ((kb|g.1737.peg.497) or (kb|g.1737.peg.1764)) and (kb|g.1737.peg.1050) and (kb|g.1737.peg.1510) and (kb|g.1737.peg.1711) and unknown genes and (kb|g.1737.peg.1603) and unknown gene and (kb|g.1737.peg.1180) and unknown gene and (kb|g.1737.peg.397) and (kb|g.1737.peg.1100) and unknown gene and (kb|g.1737.peg.1740) and (kb|g.1737.peg.733) and (kb|g.1737.peg.1196) and unknown gene

178. 6-methyl-heptanoyl-ACP:malonyl-[acyl-carrier-protein] C-acyltransferase (decarboxylating), EC 2.3.1.0
   H+ + Malonyl-acyl-carrierprotein- + 6-methyl-heptanoyl-ACP => CO2 + ACP + 8-methyl-3-oxo-nonanoyl-ACP  (cytosol_0)
   Genes: (kb|g.1737.peg.1110) and (kb|g.1737.peg.1166)

179. 8-methyl-3-oxo-nonanoyl-ACP:NADP+ oxidoreductase, EC 1.1.1.0
   NADPH + H+ + 8-methyl-3-oxo-nonanoyl-ACP <=> NADP + 8-methyl-3-hydroxy-nonanoyl-ACP  (cytosol_0)
   Genes: kb|g.1737.peg.1346

180. 8-methyl-3-hydroxy-nonanoyl-ACP hydro-lyase, EC 4.2.1.0
   8-methyl-3-hydroxy-nonanoyl-ACP <=> H2O + 8-methyl-trans-non-2-enoyl-ACP  (cytosol_0)
   Genes: kb|g.1737.peg.1804

181. succinate dehyrdogenase
   FADH2 + Ubiquinone-8 => FAD + Ubiquinol-8  (cytosol_0)
   Genes: (kb|g.1737.peg.47) and (kb|g.1737.peg.502)

182. glycerol-3-phosphate acyltransferase (C18:0), EC 2.3.1.15
   Glycerol-3-phosphate + Octadecanoyl-ACP => ACP + 1-octadecanoyl-sn-glycerol 3-phosphate  (cytosol_0)
   Genes: (kb|g.1737.peg.1727) and (kb|g.1737.peg.1022)

183. 1-octadecanoyl-sn-glycerol 3-phosphate O-acyltransferase (n-C18:0), EC 2.3.1.51
   Octadecanoyl-ACP + 1-octadecanoyl-sn-glycerol 3-phosphate => ACP + 1,2-dioctadecanoyl-sn-glycerol 3-phosphate  (cytosol_0)
   Genes: kb|g.1737.peg.1273

184. 8-methyl-nonanoyl-ACP:malonyl-[acyl-carrier-protein] C-acyltransferase (decarboxylating), EC 2.3.1.0
   H+ + Malonyl-acyl-carrierprotein- + 8-methyl-nonanoyl-ACP => CO2 + ACP + 10-methyl-3-oxo-undecanoyl-ACP  (cytosol_0)
   Genes: (kb|g.1737.peg.1110) and (kb|g.1737.peg.1166)

185. 10-methyl-3-oxo-undecanoyl-ACP:NADP+ oxidoreductase, EC 1.1.1.0
   NADPH + H+ + 10-methyl-3-oxo-undecanoyl-ACP <=> NADP + 10-methyl-3-hydroxy-undecanoyl-ACP  (cytosol_0)
   Genes: kb|g.1737.peg.1346

186. 10-methyl-3-hydroxy-undecanoyl-ACP hydro-lyase, EC 4.2.1.0
   10-methyl-3-hydroxy-undecanoyl-ACP <=> H2O + 10-methyl-trans-undec-2-enoyl-ACP  (cytosol_0)
   Genes: kb|g.1737.peg.1804

187. Nitrous-oxide:(acceptor) oxidoreductase (NO-forming), EC 1.7.99.7
   H+ + Quinol + 2 NO <=> H2O + Chinone + Nitrous oxide  (cytosol_0)
   Genes: kb|g.1737.peg.338

188. 2-Acetolactate methylmutase, EC 5.4.99.3
   ALCTT <=> 2-Oxo-3-hydroxyisovalerate  (cytosol_0)
   Genes: kb|g.1737.peg.608

189. PPTT, EC 2.5.1.-, 2.5.1.33
   Isopentenyldiphosphate + pendp <=> PPi + all-trans-Hexaprenyl diphosphate  (cytosol_0)
   Genes: kb|g.1737.peg.1219

190. trans-hexaprenyltranstransferase, EC 2.5.1.-, 2.5.1.30
   Isopentenyldiphosphate + all-trans-Hexaprenyl diphosphate <=> PPi + all-trans-Heptaprenyl diphosphate  (cytosol_0)
   Genes: kb|g.1737.peg.1219

191. rxn12008, EC 2.5.1.-
   Isopentenyldiphosphate + all-trans-Heptaprenyl diphosphate => PPi + Farnesylfarnesylgeraniol  (cytosol_0)
   Genes: kb|g.1737.peg.1219

192. isohexadecanoyl-lipoteichoic acid synthesis (n=24), linked, N-acetylglucosamine substituted, EC 2.7.8.-
   24 UDP-N-acetylglucosamine + Isohexadecanoyllipoteichoic acid (n=24), linked, unsubstituted <=> 24 UDP + Isohexadecanoyllipoteichoic acid (n=24), linked, N-acetyl-D-glucosamine  (cytosol_0)
   Genes: kb|g.1737.peg.893

193. FACOAL160(ISO), EC 6.2.1.3
   ATP + CoA + H+ + fa6 => PPi + AMP + fa6coa  (cytosol_0)
   Genes: kb|g.1737.peg.1513

194. Dihydrolipoamide:NAD+ oxidoreductase, EC 1.8.1.4
   NAD + Dihydrolipoamide <=> NADH + H+ + Lipoamide  (cytosol_0)
   Genes: (kb|g.1737.peg.1728) or (kb|g.1737.peg.1124)

195. hydrogen peroxide reductase (thioredoxin), EC 1.11.1.-
   H2O2 + trdrd => 2 H2O + trdox  (cytosol_0)
   Genes: (kb|g.1737.peg.764) or (kb|g.1737.peg.698)

196. glycerol-3-phosphate acyltransferase (C18:1), EC 2.3.1.15
   Glycerol-3-phosphate + Octadecenoyl-ACP => ACP + 1-octadec-11-enoyl-sn-glycerol 3-phosphate  (cytosol_0)
   Genes: (kb|g.1737.peg.1727) and (kb|g.1737.peg.1022)

197. 1-octadec-7-enoyl-sn-glycerol 3-phosphate O-acyltransferase (n-C18:1), EC 2.3.1.51
   Octadecenoyl-ACP + 1-octadec-11-enoyl-sn-glycerol 3-phosphate => ACP + 1,2-dioctadec-11-enoyl-sn-glycerol 3-phosphate  (cytosol_0)
   Genes: kb|g.1737.peg.1273

198. CDP-diacylglycerol synthetase (n-C18:1), EC 2.7.7.41
   CTP + 1,2-dioctadec-11-enoyl-sn-glycerol 3-phosphate <=> PPi + CDP-1,2-dioctadec-11-enoylglycerol  (cytosol_0)
   Genes: kb|g.1737.peg.1076

199. Phosphatidylserine syntase (n-C18:1), EC 2.7.8.8
   L-Serine + CDP-1,2-dioctadec-11-enoylglycerol => CMP + H+ + phosphatidylserine dioctadec-11-enoyl  (cytosol_0)
   Genes: kb|g.1737.peg.574

200. Phosphatidylserine decarboxylase (n-C18:1), EC 4.1.1.65
   2 H+ + phosphatidylserine dioctadec-11-enoyl <=> CO2 + phosphatidylethanolamine dioctadec-11-enoyl  (cytosol_0)
   Genes: kb|g.1737.peg.481

201. RNA transcription
   => RNA transcription  (cytosol_0)
   Genes: (kb|g.1737.peg.389) and (kb|g.1737.peg.977) and (kb|g.1737.peg.225) and unknown gene and (kb|g.1737.peg.567) and unknown gene and (kb|g.1737.peg.1015) and (kb|g.1737.peg.1001) and (kb|g.1737.peg.652) and (kb|g.1737.peg.1174) and (kb|g.1737.peg.320) and (kb|g.1737.peg.665) and (kb|g.1737.peg.1659)

202. FACOAL170(ISO), EC 6.2.1.3
   ATP + CoA + H+ + fa11 => PPi + AMP + fa11coa  (cytosol_0)
   Genes: kb|g.1737.peg.1513

203. glycerol-3-phosphate acyltransferase (C14:0), EC 2.3.1.15
   Glycerol-3-phosphate + Myristoyl-ACP => ACP + 1-tetradecanoyl-sn-glycerol 3-phosphate  (cytosol_0)
   Genes: (kb|g.1737.peg.1727) and (kb|g.1737.peg.1022)

204. L-Lactate dehydrogenase (ubiquinone), EC 1.1.2.3
   L-Lactate + Ubiquinone-8 => Pyruvate + Ubiquinol-8  (cytosol_0)
   Genes: kb|g.1737.peg.1208

205. rxn05938, EC 1.2.7.1
   CO2 + Acetyl-CoA + H+ + Reducedferredoxin <=> CoA + Pyruvate + Oxidizedferredoxin  (cytosol_0)
   Genes: kb|g.1737.peg.842

206. 2-Acetolactate pyruvate-lyase (carboxylating), EC 2.2.1.6
   TPP + ALCTT <=> Pyruvate + 2-Hydroxyethyl-ThPP  (cytosol_0)
   Genes: ((kb|g.1737.peg.140) or (kb|g.1737.peg.67)) and ((kb|g.1737.peg.849) or (kb|g.1737.peg.626))

207. (S)-2-Aceto-2-hydroxybutanoate pyruvate-lyase (carboxylating), EC 2.2.1.6
   2-Oxobutyrate + 2-Hydroxyethyl-ThPP <=> TPP + 2-Aceto-2-hydroxybutanoate  (cytosol_0)
   Genes: ((kb|g.1737.peg.140) or (kb|g.1737.peg.67)) and ((kb|g.1737.peg.849) or (kb|g.1737.peg.626))

208. 2-oxoglutarate synthase (rev), EC 1.2.7.3
   CO2 + H+ + Succinyl-CoA + Reducedferredoxin <=> CoA + 2-Oxoglutarate + Oxidizedferredoxin  (cytosol_0)
   Genes: (kb|g.1737.peg.344) or (kb|g.1737.peg.501)

209. 4-methyl-pentanoyl-ACP:malonyl-[acyl-carrier-protein] C-acyltransferase (decarboxylating), EC 2.3.1.0
   H+ + Malonyl-acyl-carrierprotein- + 4-methyl-pentanoyl-ACP => CO2 + ACP + 6-methyl-3-oxo-heptanoyl-ACP  (cytosol_0)
   Genes: (kb|g.1737.peg.1110) and (kb|g.1737.peg.1166)

210. 6-methyl-3-oxo-heptanoyl-ACP:NADP+ oxidoreductase, EC 1.1.1.0
   NADPH + H+ + 6-methyl-3-oxo-heptanoyl-ACP <=> NADP + 6-methyl-3-hydroxy-heptanoyl-ACP  (cytosol_0)
   Genes: kb|g.1737.peg.1346

211. 6-methyl-3-hydroxy-heptanoyl-ACP hydro-lyase, EC 4.2.1.0
   6-methyl-3-hydroxy-heptanoyl-ACP <=> H2O + 6-methyl-trans-hept-2-enoyl-ACP  (cytosol_0)
   Genes: kb|g.1737.peg.1804

212. FACOAL140(ISO), EC 6.2.1.3
   ATP + CoA + H+ + fa1 => PPi + AMP + fa1coa  (cytosol_0)
   Genes: kb|g.1737.peg.1513

213. MECDPDH
   NADH + H+ + 2-C-methyl-D-erythritol2-4-cyclodiphosphate => H2O + NAD + 1-Hydroxy-2-methyl-2-butenyl 4-diphosphate  (cytosol_0)
   Genes: kb|g.1737.peg.1439

214. guanylate kinase (GMP:dATP)
   dATP + GMP <=> GDP + dADP  (cytosol_0)
   Genes: kb|g.1737.peg.1283

215. FACOAL150(anteiso), EC 6.2.1.3
   ATP + CoA + H+ + fa4 => PPi + AMP + fa4coa  (cytosol_0)
   Genes: kb|g.1737.peg.1513

216. palmitoyl-lipoteichoic acid synthesis (n=24), linked, N-acetylglucosamine substituted, EC 2.7.8.-
   24 UDP-N-acetylglucosamine + Palmitoyllipoteichoic acid (n=24), linked, unsubstituted <=> 24 UDP + Palmitoyllipoteichoic acid (n=24), linked, N-acetyl-D-glucosamine  (cytosol_0)
   Genes: kb|g.1737.peg.893

217. 4-amino-5-hydroxymethyl-2-methylpyrimidine synthetase
   H2O + AIR <=> 0.5 O2 + Phosphate + 2 H+ + Glycolaldehyde + Toxopyrimidine  (cytosol_0)
   Genes: kb|g.1737.peg.1539

218. 12-methyl-tridecanoyl-ACP:malonyl-[acyl-carrier-protein] C-acyltransferase (decarboxylating), EC 2.3.1.0
   H+ + Malonyl-acyl-carrierprotein- + 12-methyl-tridecanoyl-ACP => CO2 + ACP + 14-methyl-3-oxo-pentadecanoyl-ACP  (cytosol_0)
   Genes: (kb|g.1737.peg.1110) and (kb|g.1737.peg.1166)

219. 14-methyl-3-oxo-pentadecanoyl-ACP:NADP+ oxidoreductase, EC 1.1.1.0
   NADPH + H+ + 14-methyl-3-oxo-pentadecanoyl-ACP <=> NADP + 14-methyl-3-hydroxy-pentadecanoyl-ACP  (cytosol_0)
   Genes: kb|g.1737.peg.1346

220. 14-methyl-3-hydroxy-pentadecanoyl-ACP hydro-lyase, EC 4.2.1.0
   14-methyl-3-hydroxy-pentadecanoyl-ACP <=> H2O + 14-methyl-trans-pentadec-2-enoyl-ACP  (cytosol_0)
   Genes: kb|g.1737.peg.1804

221. adenylate kinase (Inorganic triphosphate)
   AMP + H+ + Triphosphate <=> ADP + PPi  (cytosol_0)
   Genes: kb|g.1737.peg.917

222. isotetradecanoyl-lipoteichoic acid synthesis (n=24), linked, N-acetylglucosamine substituted, EC 2.7.8.-
   24 UDP-N-acetylglucosamine + Isotetradecanoyllipoteichoic acid (n=24), linked, unsubstituted <=> 24 UDP + Isotetradecanoyllipoteichoic acid (n=24), linked, N-acetyl-D-glucosamine  (cytosol_0)
   Genes: kb|g.1737.peg.893

223. FACOAL170(anteiso), EC 6.2.1.3
   ATP + CoA + H+ + fa12 => PPi + AMP + fa12coa  (cytosol_0)
   Genes: kb|g.1737.peg.1513

224. glycerol-3-phosphate acyltransferase (C14:1), EC 2.3.1.15
   Glycerol-3-phosphate + Tetradecenoyl-ACP => ACP + 1-tetradec-7-enoyl-sn-glycerol 3-phosphate  (cytosol_0)
   Genes: (kb|g.1737.peg.1727) and (kb|g.1737.peg.1022)

225. 1-tetradec-7-enoyl-sn-glycerol 3-phosphate O-acyltransferase (n-C14:1), EC 2.3.1.51
   Tetradecenoyl-ACP + 1-tetradec-7-enoyl-sn-glycerol 3-phosphate => ACP + 1,2-ditetradec-7-enoyl-sn-glycerol 3-phosphate  (cytosol_0)
   Genes: kb|g.1737.peg.1273

226. CDP-diacylglycerol synthetase (n-C14:1), EC 2.7.7.41
   CTP + 1,2-ditetradec-7-enoyl-sn-glycerol 3-phosphate <=> PPi + CDP-1,2-ditetradec-7-enoylglycerol  (cytosol_0)
   Genes: kb|g.1737.peg.1076

227. Phosphatidylserine syntase (n-C14:1), EC 2.7.8.8
   L-Serine + CDP-1,2-ditetradec-7-enoylglycerol => CMP + H+ + phosphatidylserine ditetradec-7-enoyl  (cytosol_0)
   Genes: kb|g.1737.peg.574

228. Phosphatidylserine decarboxylase (n-C14:1), EC 4.1.1.65
   2 H+ + phosphatidylserine ditetradec-7-enoyl <=> CO2 + phosphatidylethanolamine ditetradec-7-enoyl  (cytosol_0)
   Genes: kb|g.1737.peg.481

229. glycerol-3-phosphate acyltransferase (C12:0), EC 2.3.1.15
   Glycerol-3-phosphate + Dodecanoyl-ACP => ACP + 1-dodecanoyl-sn-glycerol 3-phosphate  (cytosol_0)
   Genes: (kb|g.1737.peg.1727) and (kb|g.1737.peg.1022)

230. 1-tetradecanoyl-sn-glycerol 3-phosphate O-acyltransferase (n-C12:0), EC 2.3.1.51
   Dodecanoyl-ACP + 1-dodecanoyl-sn-glycerol 3-phosphate => ACP + 1,2-didodecanoyl-sn-glycerol 3-phosphate  (cytosol_0)
   Genes: kb|g.1737.peg.1273

231. CDP-diacylglycerol synthetase (n-C12:0), EC 2.7.7.41
   CTP + 1,2-didodecanoyl-sn-glycerol 3-phosphate <=> PPi + CDP-1,2-didodecanoylglycerol  (cytosol_0)
   Genes: kb|g.1737.peg.1076

232. Phosphatidylserine syntase (n-C12:0), EC 2.7.8.8
   L-Serine + CDP-1,2-didodecanoylglycerol => CMP + H+ + phosphatidylserine didodecanoyl  (cytosol_0)
   Genes: kb|g.1737.peg.574

233. Phosphatidylserine decarboxylase (n-C12:0), EC 4.1.1.65
   2 H+ + phosphatidylserine didodecanoyl <=> CO2 + phosphatidylethanolamine didodecanoyl  (cytosol_0)
   Genes: kb|g.1737.peg.481

234. 10-methyl-undecanoyl-ACP:malonyl-[acyl-carrier-protein] C-acyltransferase (decarboxylating), EC 2.3.1.0
   H+ + Malonyl-acyl-carrierprotein- + 10-methyl-undecanoyl-ACP => CO2 + ACP + 12-methyl-3-oxo-tridecanoyl-ACP  (cytosol_0)
   Genes: (kb|g.1737.peg.1110) and (kb|g.1737.peg.1166)

235. 12-methyl-3-oxo-tridecanoyl-ACP:NADP+ oxidoreductase, EC 1.1.1.0
   NADPH + H+ + 12-methyl-3-oxo-tridecanoyl-ACP <=> NADP + 12-methyl-3-hydroxy-tridecanoyl-ACP  (cytosol_0)
   Genes: kb|g.1737.peg.1346

236. 12-methyl-3-hydroxy-tridecanoyl-ACP hydro-lyase, EC 4.2.1.0
   12-methyl-3-hydroxy-tridecanoyl-ACP <=> H2O + 12-methyl-trans-tridec-2-enoyl-ACP  (cytosol_0)
   Genes: kb|g.1737.peg.1804

237. palmitoyl-glycerol-3-phosphate O-acyltransferase, EC 2.3.1.15
   Glycerol-3-phosphate + Palmitoyl-CoA => CoA + 1-hexadecanoyl-sn-glycerol 3-phosphate  (cytosol_0)
   Genes: (kb|g.1737.peg.1727) and (kb|g.1737.peg.1022)

238. aminopeptidase
   H2O + gly-pro-L => Glycine + H+ + L-Proline  (cytosol_0)
   Genes: (kb|g.1737.peg.1458) or (kb|g.1737.peg.1653) or (kb|g.1737.peg.484)

239. aminopeptidase, EC 3.4.13.18
   H2O + Ala-Leu => L-Alanine + L-Leucine  (cytosol_0)
   Genes: (kb|g.1737.peg.1458) or (kb|g.1737.peg.1653) or (kb|g.1737.peg.484)

240. fatty-acid--CoA ligase (octadecenoate)
   ATP + CoA + H+ + octadecenoate => PPi + AMP + Octadecenoyl-CoA  (cytosol_0)
   Genes: kb|g.1737.peg.1513

241. anteisopentadecanoyl-lipoteichoic acid synthesis (n=24), linked, N-acetylglucosamine substituted, EC 2.7.8.-
   24 UDP-N-acetylglucosamine + Anteisopentadecanoyllipoteichoic acid (n=24), linked, unsubstituted <=> 24 UDP + Anteisopentadecanoyllipoteichoic acid (n=24), linked, N-acetyl-D-glucosamine  (cytosol_0)
   Genes: kb|g.1737.peg.893

242. fumarate reductase, EC 1.3.99.1
   Fumarate + 2-Demethylmenaquinol 8 <=> Succinate + 2-Demethylmenaquinone 8  (cytosol_0)
   Genes: ((kb|g.1737.peg.47) and (kb|g.1737.peg.502)) or (kb|g.1737.peg.502)

243. fumarate reductase, EC 1.3.99.1
   Fumarate + Menaquinol 8 <=> Succinate + Menaquinone 8  (cytosol_0)
   Genes: ((kb|g.1737.peg.47) and (kb|g.1737.peg.502)) or (kb|g.1737.peg.502)

244. L-Lactate dehydrogenase (menaquinone), EC 1.1.2.3
   L-Lactate + Menaquinone 8 => Pyruvate + Menaquinol 8  (cytosol_0)
   Genes: kb|g.1737.peg.1208

245. dihydroorotic acid (menaquinone-8), EC 1.3.3.1
   S-Dihydroorotate + Menaquinone 8 => Orotate + Menaquinol 8  (cytosol_0)
   Genes: (kb|g.1737.peg.1772) and (kb|g.1737.peg.1512)

246. S-adenosylmethione:2-demethylmenaquinone methyltransferase
   S-Adenosyl-L-methionine + 2-Demethylmenaquinone 8 => S-Adenosyl-homocysteine + H+ + Menaquinone 8  (cytosol_0)
   Genes: (kb|g.1737.peg.1087) or (kb|g.1737.peg.1523)

247. S-adenosyl-L-methionine:cobalt-factor-II C20-methyltransferase, EC 2.1.1.151
   S-Adenosyl-L-methionine + Cobalt-precorrin 2 <=> S-Adenosyl-homocysteine + H+ + Cobalt-precorrin 3  (cytosol_0)
   Genes: kb|g.1737.peg.945

248. S-adenosylmethione:2-demthylmenaquinone methyltransferase (menaquinone 7)
   S-Adenosyl-homocysteine + H+ + Menaquinone 7 => S-Adenosyl-L-methionine + 2dmmq7  (cytosol_0)
   Genes: unknown gene

249. Biotin synthase, EC 2.8.1.6
   S-Adenosyl-L-methionine + S + Dethiobiotin => L-Methionine + H+ + BIOT + 5'-Deoxyadenosine  (cytosol_0)
   Genes: kb|g.1737.peg.536

250. DHNAOT7
   NADH + CO2 + PPi + 2dmmq7 => NAD + 1-4-Dihydroxy-2-naphthoate + all-trans-Heptaprenyl diphosphate  (cytosol_0)
   Genes: unknown gene

251. O-Succinylbenzoyl-CoA 1,4-dihydroxy-2-naphthoate-lyase, EC 4.1.3.36
   Succinylbenzoyl-CoA <=> CoA + 1-4-Dihydroxy-2-naphthoate  (cytosol_0)
   Genes: kb|g.1737.peg.1185

252. glycerol-3-phosphate acyltransferase (C16:1), EC 2.3.1.15
   Glycerol-3-phosphate + Hexadecenoyl-ACP => ACP + 1-hexadec-9-enoyl-sn-glycerol 3-phosphate  (cytosol_0)
   Genes: (kb|g.1737.peg.1727) and (kb|g.1737.peg.1022)

253. 1-hexadec-7-enoyl-sn-glycerol 3-phosphate O-acyltransferase (n-C16:1), EC 2.3.1.51
   Hexadecenoyl-ACP + 1-hexadec-9-enoyl-sn-glycerol 3-phosphate => ACP + 1,2-dihexadec-9-enoyl-sn-glycerol 3-phosphate  (cytosol_0)
   Genes: kb|g.1737.peg.1273

254. CDP-diacylglycerol synthetase (n-C16:1), EC 2.7.7.41
   CTP + 1,2-dihexadec-9-enoyl-sn-glycerol 3-phosphate <=> PPi + CDP-1,2-dihexadec-9-enoylglycerol  (cytosol_0)
   Genes: kb|g.1737.peg.1076

255. Phosphatidylserine syntase (n-C16:1), EC 2.7.8.8
   L-Serine + CDP-1,2-dihexadec-9-enoylglycerol => CMP + H+ + phosphatidylserine dihexadec-9-enoyl  (cytosol_0)
   Genes: kb|g.1737.peg.574

256. Phosphatidylserine decarboxylase (n-C16:1), EC 4.1.1.65
   2 H+ + phosphatidylserine dihexadec-9-enoyl <=> CO2 + phosphatidylethanolamine dihexadec-9enoyl  (cytosol_0)
   Genes: kb|g.1737.peg.481

257. Acetamide amidohydrolase, EC 3.5.1.4
   H2O + Acetamide => NH3 + Acetate  (cytosol_0)
   Genes: kb|g.1737.peg.1399

258. fatty-acid--CoA ligase (hexadecenoate), peroxisomal
   ATP + CoA + H+ + hexadecenoate => PPi + AMP + Hexadecenoyl-CoA  (cytosol_0)
   Genes: kb|g.1737.peg.1513

259. isopentadecanoyl-lipoteichoic acid synthesis (n=24), linked, N-acetylglucosamine substituted, EC 2.7.8.-
   24 UDP-N-acetylglucosamine + Isopentadecanoyllipoteichoic acid (n=24), linked, unsubstituted <=> 24 UDP + Isopentadecanoyllipoteichoic acid (n=24), linked, N-acetyl-D-glucosamine  (cytosol_0)
   Genes: kb|g.1737.peg.893

260. rxn04132
   H2O + 5-Hydroxyisourate => CO2 + (R)-Allantoin  (cytosol_0)
   Genes: unknown gene

261. rxn04133
   H2O + 5-Hydroxyisourate => CO2 + Allantoin  (cytosol_0)
   Genes: unknown gene

262. 2-octaprenylphenol hydroxylase
   O2 + 2 2-Octaprenylphenol => 2 2-Octaprenyl-6-hydroxyphenol  (cytosol_0)
   Genes: unknown gene

263. 2-octaprenyl-6-methoxyphenol hydroxylase
   O2 + 2-Octaprenyl-6-methoxyphenol => H2O + 2-Octaprenyl-6-methoxy-1,4-benzoquinone  (cytosol_0)
   Genes: unknown gene

264. phospho-L-threonine phosphatase (periplasmic)
   H2O + L-Threonine phosphate => Phosphate + H+ + L-Threonine  (cytosol_0)
   Genes: unknown gene

265. Adenosine 3',5'-bisphosphate 3'(2')-phosphohydrolase, EC 3.1.3.7
   H2O + Adenosine 3-5-bisphosphate => Phosphate + AMP + H+  (cytosol_0)
   Genes: unknown gene

266. TECA4S
   H2O + 30 UDP-glucose + 30 UDP-N-acetyl-D-galactosamine => 30 UDP + 30 UMP + tcam  (cytosol_0)
   Genes: unknown gene

267. CDP-glycerol:poly(glycerophosphate) glycerophosphotransferase, EC 2.7.8.12
   45 CDPglycerol + N-Acetyl-beta-D-mannosaminyl-1,4-N-acetyl-D- glucosaminyldiphosphoundecaprenol => 45 CMP + Prenol-45n teichoic acid  (cytosol_0)
   Genes: unknown gene

268. Poly(glycerol-phosphate) alpha-glucosyltransferase, EC 2.4.1.52
   45 UDP-glucose + Prenol-45n teichoic acid => 45 UDP + Prenol-45n teichoic acid-glucose substituted  (cytosol_0)
   Genes: unknown gene

269. D-alanine-poly(phosphoribitol) ligase, EC 6.1.1.13
   45 ATP + 45 D-Alanine + Prenol-45n teichoic acid => 45 PPi + 45 AMP + Prenol-45n teichoic acid-alanine substituted  (cytosol_0)
   Genes: unknown gene

270. cob(II)yrinic acid a,c-diamide reductase
   NAD + H+ + 2 Cob(I)yrinate diamide => NADH + 2 Cob(II)yrinate diamide  (cytosol_0)
   Genes: unknown gene

271. Acetyl-CoA:carbon-dioxide ligase (ADP-forming), EC 6.4.1.2
   Acetyl-CoA + Carboxybiotin-carboxyl-carrier protein => Malonyl-CoA + Holo-[carboxylase]  (cytosol_0)
   Genes: (kb|g.1737.peg.675) and (kb|g.1737.peg.675)

272. biotin-carboxyl-carrier-protein:carbon-dioxide ligase (ADP-forming), EC 6.3.4.14
   ATP + H2CO3 + Holo-[carboxylase] <=> ADP + Phosphate + H+ + Carboxybiotin-carboxyl-carrier protein  (cytosol_0)
   Genes: unknown genes and (kb|g.1737.peg.1715) and (kb|g.1737.peg.1715)